Pathway: Starch and sucrose metabolism - Streptococcus pneumoniae INV104 (serotype 1)
KEGG pathway sni00500
Organism: Streptococcus pneumoniae INV104 (serotype 1) (Prokaryotes > Bacteria > Bacilli > Streptococcus)
Projected from a reference pathway through KEGG orthologs, so not all of it need apply to this organism.
Class: Metabolism > Carbohydrate metabolism

Glycogen biosynthesis, glucose-1P => glycogen/starch (module M00854, complete in this genome)
(1) D-Glucose 1-phosphate => UDP-glucose. UTP + D-Glucose 1-phosphate <=> Diphosphate + UDP-glucose (R00289, EC 2.7.7.9). Catalysed by UTP--glucose-1-phosphate uridylyltransferase: hasC (INV104_18040).
(2) UDP-glucose => Amylose. Reaction R00292. No gene is listed for this step.
(3) From the substrate of step 1: D-Glucose 1-phosphate => ADP-glucose. ATP + D-Glucose 1-phosphate <=> Diphosphate + ADP-glucose (R00948, EC 2.7.7.27). Catalysed by glucose-1-phosphate adenylyltransferase: glgC (INV104_09710), INV104_09720.
(4) ADP-glucose => Amylose. ADP-glucose + Amylose <=> ADP + Amylose (R02421, EC 2.4.1.21). Catalysed by starch synthase: glgA (INV104_09730).
(5) Amylose <=> Starch (R02110, EC 2.4.1.18). Catalysed by 1,4-alpha-glucan branching enzyme: glgB (INV104_09700).

Glycogen degradation, glycogen => glucose-6P (module M00855, complete in this genome)
(1) Starch => D-Glucose 1-phosphate. Starch + Orthophosphate <=> Amylose + D-Glucose 1-phosphate (R02111, EC 2.4.1.1). Catalysed by glycogen phosphorylase: glgP (INV104_18160); 4-alpha-glucanotransferase: malQ (INV104_18170); pullulanase: INV104_09680.
(2) D-Glucose 1-phosphate <=> D-Glucose 6-phosphate (R08639, EC 5.4.2.2). Catalysed by phosphoglucomutase: pgmA (INV104_12720).

Further reactions
D-Glucose => D-Glucose 6-phosphate. ATP + D-Glucose <=> ADP + D-Glucose 6-phosphate (R00299, EC 2.7.1.2). Catalysed by glucokinase: glkA (INV104_05590).
D-Glucose 6-phosphate <=> D-Fructose 6-phosphate (R00771, EC 5.3.1.9). Catalysed by glucose-6-phosphate isomerase: pgi (INV104_17850).
alpha,alpha'-Trehalose 6-phosphate => D-Glucose + D-Glucose 6-phosphate. H2O + alpha,alpha'-Trehalose 6-phosphate <=> D-Glucose + D-Glucose 6-phosphate (R00837, EC 3.2.1.93). Catalysed by trehalose-6-phosphate hydrolase: treA (INV104_16200).
alpha,alpha-Trehalose => alpha,alpha'-Trehalose 6-phosphate. alpha,alpha-Trehalose + Protein N(pi)-phospho-L-histidine <=> alpha,alpha'-Trehalose 6-phosphate + Protein histidine (R02780, EC 2.7.1.201). Catalysed by trehalose PTS system EIIBC or EIIBCA component: INV104_16210.
Cellobiose => 6-Phospho-beta-D-glucosyl-(1,4)-D-glucose. Protein N(pi)-phospho-L-histidine + Cellobiose <=> Protein histidine + 6-Phospho-beta-D-glucosyl-(1,4)-D-glucose (R11172, EC 2.7.1.205). Catalysed by cellobiose PTS system EIIA component: INV104_02090, INV104_17430, INV104_15490; cellobiose PTS system EIIB component: INV104_02100, INV104_17420, INV104_15500; cellobiose PTS system EIIC component: INV104_04010, INV104_02110, INV104_02570, licC (INV104_17410), INV104_15480, INV104_15530.
6-Phospho-beta-D-glucosyl-(1,4)-D-glucose => D-Glucose 6-phosphate + D-Glucose. 6-Phospho-beta-D-glucosyl-(1,4)-D-glucose + H2O <=> D-Glucose + D-Glucose 6-phosphate (R00839, EC 3.2.1.86). Catalysed by 6-phospho-beta-glucosidase: INV104_02240, INV104_02540, INV104_04810, INV104_17400.
Starch <=> Dextrin + Maltose (R02112, EC 3.2.1.1). Catalysed by alpha-amylase: INV104_11770.
Maltose => Maltose 6'-phosphate. Protein N(pi)-phospho-L-histidine + Maltose <=> Protein histidine + Maltose 6'-phosphate (R04111, EC 2.7.1.208). Catalysed by maltose PTS system EIICB or EIICBA component: INV104_06310.
Maltose 6'-phosphate => Maltose. Maltose 6'-phosphate + H2O <=> Maltose + Orthophosphate (R10486, EC 3.1.3.90). Catalysed by maltose 6'-phosphate phosphatase: INV104_06320.
Maltose => D-Glucose + Amylose. Amylose + n D-Glucose <=> n Maltose (R05196, EC 2.4.1.25). Catalysed by 4-alpha-glucanotransferase: malQ.
Maltodextrin => Maltose. Maltodextrin + H2O <=> Maltose (R11262, EC 3.2.1.1). Catalysed by alpha-amylase: INV104_11770.
Sucrose => D-Glucose + D-Fructose. Sucrose + H2O <=> D-Fructose + D-Glucose (R00801, EC 3.2.1.26). Catalysed by beta-fructofuranosidase: scrB (INV104_14690), INV104_15330.
D-Fructose => D-Fructose 6-phosphate. ATP + D-Fructose <=> ADP + D-Fructose 6-phosphate (R00760, EC 2.7.1.4). Catalysed by fructokinase: scrK (INV104_14670).
Sucrose <=> D-Fructose + D-Glucose 1-phosphate. Sucrose + Orthophosphate <=> D-Fructose + D-Glucose 1-phosphate (R00803, EC 2.4.1.7). Catalysed by sucrose phosphorylase: INV104_16330.
Sucrose => Sucrose 6-phosphate. Sucrose + Protein N(pi)-phospho-L-histidine <=> Sucrose 6-phosphate + Protein histidine (R00811, EC 2.7.1.211). Catalysed by sucrose PTS system EIIBCA or EIIBC component: scrA (INV104_14680).
Sucrose 6-phosphate => D-Fructose + D-Glucose 6-phosphate. Sucrose 6-phosphate + H2O <=> D-Fructose + D-Glucose 6-phosphate (R03921, EC 3.2.1.26). Catalysed by beta-fructofuranosidase: scrB, INV104_15330.

Compounds on the reference map, across all species
UDP-glucose; D-Glucose; D-Fructose 6-phosphate; Sucrose; D-Glucose 6-phosphate; D-Fructose; D-Glucose 1-phosphate; Cellobiose; Maltose; Isomaltose; Starch; Dextran; GDP-glucose; ADP-glucose; CDP-glucose; beta-D-Glucose 1-phosphate; alpha,alpha'-Trehalose 6-phosphate; Amylose; Dextrin; Cellulose; beta-D-Glucoside; 1,3-beta-D-Glucan; Cyclomaltodextrin; alpha,alpha-Trehalose; alpha-D-Glucose 1,6-bisphosphate; Levanbiose; Cellodextrin; Maltodextrin; Sucrose 6'-phosphate; Maltose 6'-phosphate; (2,1-beta-D-Fructosyl)n; 6-Phospho-beta-D-glucosyl-(1,4)-D-glucose; 3-Ketosucrose; Levan; 1-alpha-D-[(1->4)-alpha-D-Glucosyl](n-1)-alpha-D-glucopyranoside; Sucrose 6-phosphate; alpha-Maltose 1-phosphate

Modules complete in this genome
Glycogen degradation, glycogen => glucose-6P (M00855)
Glycogen biosynthesis, glucose-1P => glycogen/starch (M00854)

Related pathways
Glycolysis / Gluconeogenesis; Amino sugar and nucleotide sugar metabolism
